One subsystem of MGYG000311580.gff (ParkinsonLab/ChickenGIT_modeling), a genome-scale metabolic model of an organism or community that the file does not name: 6 reactions and 3 genes.

1. acetyl-CoA:L-serine O-acetyltransferase, EC 2.3.1.30
   Acetyl-CoA + L-Serine -> CoA + O-Acetyl-L-serine  (cytosol)
   Genes: MGYG000311580_28_11691_11074

2. O3-acetyl-L-serine:hydrogen-sulfide 2-amino-2-carboxyethyltransferase, EC 2.5.1.47
   O-Acetyl-L-serine + H2S -> Acetate + L-Cysteine  (cytosol)
   Genes: MGYG000311580_1_144347_143433

3. O3-Acetyl-L-serine acetate-lyase (adding hydrogen sulfide), EC 2.5.1.47
   O-Acetyl-L-serine + H2S2O3 <-> H+ + Acetate + S-sulfocysteine  (cytosol)
   Genes: MGYG000311580_1_144347_143433

4. cysteine synthase (Selenide), EC 2.5.1.47
   O-Acetyl-L-serine + Selenide <-> H+ + Acetate + L-Selenocysteine  (cytosol)
   Genes: MGYG000311580_1_144347_143433

5. O3-Acetyl-L-serine acetate-lyase (adding hydrogen sulfide), EC 2.5.1.47
   O-Acetyl-L-serine + Selenide -> H+ + Acetate + Selenocysteine  (cytosol)
   Genes: MGYG000311580_1_144347_143433

6. O3-acetyl-L-serine:thiosulfate 2-amino-2-carboxyethyltransferase (reducing, L-cysteine-forming), EC 2.5.1.49
   O-Acetyl-L-serine + H2S2O3 + trdrd -> H+ + Acetate + L-Cysteine + Sulfite + trdox  (cytosol)
   Genes: MGYG000311580_1_144347_143433 or MGYG000311580_1_145716_144442

Genes: MGYG000311580_28_11691_11074, MGYG000311580_1_144347_143433, MGYG000311580_1_145716_144442

Subsystem: L-cysteine biosynthesis I